Taurine and hypotaurine metabolism - Streptococcus pyogenes MGAS15252 (serotype M59)
KEGG pathway stg00430
Organism: Streptococcus pyogenes MGAS15252 (serotype M59) (Prokaryotes > Bacteria > Bacilli > Streptococcus)
Projected from a reference pathway through KEGG orthologs, so not all of it need apply to this organism.
Class: Metabolism > Metabolism of other amino acids

## Phosphate acetyltransferase-acetate kinase pathway, acetyl-CoA => acetate (module M00579, complete in this genome)
(1) Acetyl-CoA <=> Acetyl phosphate. Acetyl-CoA + Orthophosphate <=> CoA + Acetyl phosphate (R00230, EC 2.3.1.8). Catalysed by phosphate acetyltransferase: eutD (MGAS15252_0851).
(2) Acetyl phosphate <=> Acetate. ATP + Acetate <=> ADP + Acetyl phosphate (R00315, EC 2.7.2.1). Catalysed by acetate kinase: ackA (MGAS15252_0128).

## Modules complete in this genome
* Phosphate acetyltransferase-acetate kinase pathway, acetyl-CoA => acetate (M00579)
